Organism: Rattus norvegicus
Category: Metabolic

Reactions
1. NADH + Dihydroxyacetone phosphate + Hydrogen Ion => NAD + Glycerol 3-phosphate; catalyst: Glycerol-3-phosphate dehydrogenase [NAD(+)], cytoplasmic (Gpd1l)
2. Gondoyl-CoA + Glycerol 3-phosphate => Coenzyme A + LPA(20:1(11Z)/0:0); catalyst: Glycerol-3-phosphate acyltransferase 2, mitochondrial (Gpat2)
3. Transport: LPA(20:1(11Z)/0:0) [Mitochondrial Outer Membrane] => LPA(20:1(11Z)/0:0) [Endoplasmic Reticulum Membrane]
4. LPA(20:1(11Z)/0:0) + Dihomo-gamma-Linolenoyl-CoA => Coenzyme A + PA(20:1(11Z)/20:3(8Z,11Z,14Z)); catalyst: 1-acylglycerol-3-phosphate O-acyltransferase 1
5. Water + PA(20:1(11Z)/20:3(8Z,11Z,14Z)) => DG(20:1(11Z)/20:3(8Z,11Z,14Z)/0:0) + Phosphate; catalyst: Lipin 2
6. DG(20:1(11Z)/20:3(8Z,11Z,14Z)/0:0) + Erucoyl-CoA => Coenzyme A + TG(20:1(11Z)/20:3(8Z,11Z,14Z)/22:1(13Z)); catalyst: Diacylglycerol O-acyltransferase (Dgat1)

Linked pathways
Glycolysis via Dihydroxyacetone phosphate

Proteins
Glycerol-3-phosphate dehydrogenase [NAD(+)] (Gpd1l, D3ZAP9); Glycerol-3-phosphate acyltransferase 2, mitochondrial (Gpat2, D3ZI76); 1-acylglycerol-3-phosphate O-acyltransferase 1; Lipin 2; Diacylglycerol O-acyltransferase 1 (Dgat1, Q9ERM3)

Metabolites
Coenzyme A; DG(20:1(11Z)/20:3(8Z,11Z,14Z)/0:0); Dihomo-gamma-Linolenoyl-CoA; Dihydroxyacetone phosphate; Erucoyl-CoA; Glycerol 3-phosphate; Gondoyl-CoA; Hydrogen Ion; LPA(20:1(11Z)/0:0); NAD; NADH; PA(20:1(11Z)/20:3(8Z,11Z,14Z)); Phosphate; TG(20:1(11Z)/20:3(8Z,11Z,14Z)/22:1(13Z)); Water

Summary
A triglyceride (TG, triacylglycerol, TAG, or triacylglyceride) is an ester derived from glycerol and three fatty acids. Triglycerides are the main constituents of body fat in humans and other animals, as well as vegetable fat. They are also present in the blood to enable the bidirectional transference of adipose fat and blood glucose from the liver, and are a major component of human skin oils (Wikipedia). De novo biosynthesis of triglycerides is also known as the phosphatidic acid pathway, and it is mainly associated with the liver and adipose tissue. All membrane-localized enzymes are coloured dark green in the image. First, dihydroxyacetone phosphate (or glycerone phosphate) from glycolysis is used by the cytosolic enzyme glycerol-3-phosphate dehydrogenase [NAD(+)] to synthesize sn-glycerol 3-phosphate. Second, the mitochondrial outer membrane enzyme glycerol-3-phosphate acyltransferase esterifies an acyl-group to the sn-1 position of sn-glycerol 3-phosphate to form 1-acyl-sn-glycerol 3-phosphate (lysophosphatidic acid or LPA). The next three steps are localized to the endoplasmic reticulum membrane. The enzyme 1-acyl-sn-glycerol-3-phosphate acyltransferase converts LPA into phosphatidic acid (1,2-diacyl-sn-glycerol 3-phosphate) by esterifying an acyl-group to the sn-2 position of the glycerol backbone. Next, magnesium-dependent phosphatidate phosphatase catalyzes the conversion of phosphatidic acid into diacylglycerol. Last, the enzyme diacylglycerol O-acyltransferase synthesizes triacylglycerol from diacylglycerol and a fatty acyl-CoA.

Pathway: De Novo Triacylglycerol Biosynthesis TG(20:1(11Z)/20:3(8Z,11Z,14Z)/22:1(13Z)) (SMP0091659, PW092680)